One subsystem of bigg_universe (cdanielmachado/carveme), a genome-scale metabolic model of an organism or community that the file does not name: 3 reactions.
The model file names no subsystems; reactions are grouped by the subsystem or pathway that their identifiers have in BiGG, VMH, KEGG or MetaCyc, so a group may be only a fragment of its pathway.

reaction | equation | compartment | EC | gene rule | PMID
ISC 2Fe 2S Synthesis | 2 Ferredoxin oxided form 2Fe 2S + 2 Fe2+ + 2 IscS with bound sulfur + IscU scaffold protein ⇌ 2 Ferredoxin oxided form 2Fe 2S + 4 H+ + 2 IscS sulfur acceptor protein + IscU with bound [2Fe-2S] cluster | cytosol | - | - | -
ISC 2Fe 2S Synthesis II | 2 Ferredoxin oxided form 2Fe 2S + 2 Fe2+ + 2 IscS with bound sulfur + IscU with bound [2Fe-2S] cluster ⇌ 2 Ferredoxin oxided form 2Fe 2S + 4 H+ + 2 IscS sulfur acceptor protein + IscU with two bound [2Fe-2S] clusters | cytosol | - | - | -
ISC 4Fe 4S Reduction | 2 Ferredoxin oxided form 2Fe 2S + 4 H+ + IscU with two bound [2Fe-2S] clusters ⇌ 2 Ferredoxin oxided form 2Fe 2S + IscU with bound [4Fe-4S] cluster | cytosol | - | - | -

Subsystem: Cofactor and Prosthetic Group Biosynthesis, FeS clusters metabolism